phaeogem Ectocarpus sp2 MALE: 2-arachidonoylglycerol biosynthesis
Organism: Ectocarpus
4 reactions and 12 genes.

- 2-arachidonoyl-sn-glycero-3-phospho-D-myo-inositol 4,5-bisphosphate + H2O -> 2-arachidonoylglycerol + D-myo-inositol (1,4,5)-trisphosphate + H+ in the cytosol. RXN-20519, encoded by (Ecto_sp2_M_contig566_12321_1) or (Ecto_sp2_M_contig2237_6261_1) or (Ecto_sp2_M_contig7112_14125_1) or (Ecto_sp2_M_contig11895_1446_1) or (Ecto_sp2_M_contig2237_6261_1 and Ecto_sp2_M_contig11895_1446_1).
- a 1-acyl-2-arachidonoyl-sn-glycero-3-phospho-D-myo-inositol 4,5-bisphosphate + H2O -> an 1-acyl-2-arachidonoyl-sn-glycerol + D-myo-inositol (1,4,5)-trisphosphate + H+ in the cytosol. RXN-20523, encoded by (Ecto_sp2_M_contig566_12321_1) or (Ecto_sp2_M_contig2237_6261_1) or (Ecto_sp2_M_contig7112_14125_1) or (Ecto_sp2_M_contig11895_1446_1) or (Ecto_sp2_M_contig2237_6261_1 and Ecto_sp2_M_contig11895_1446_1).
- a 1-acyl-2-arachidonoyl-phosphatidylcholine + H2O -> an 1-acyl-2-arachidonoyl-sn-glycerol + phosphocholine + H+ in the cytosol. RXN-20534, encoded by (Ecto_sp2_M_contig17946_4730_1) or (Ecto_sp2_M_contig2090_5777_1) or (Ecto_sp2_M_contig2090_5777_1 and Ecto_sp2_M_contig17946_4730_1).
- a 1-acyl-2-arachidonoyl-sn-glycerol 3-phosphate + H2O -> an 1-acyl-2-arachidonoyl-sn-glycerol + phosphate in the cytosol. RXN-20535, encoded by (Ecto_sp2_M_contig17_4308_1) or (Ecto_sp2_M_contig6777_13746_1) or (Ecto_sp2_M_contig11502_1159_1) or (Ecto_sp2_M_contig231_6452_1) or (Ecto_sp2_M_contig10941_739_1) or (Ecto_sp2_M_contig5643_12298_1).

Genes: Ecto_sp2_M_contig566_12321_1, Ecto_sp2_M_contig2237_6261_1, Ecto_sp2_M_contig7112_14125_1, Ecto_sp2_M_contig11895_1446_1, Ecto_sp2_M_contig17946_4730_1, Ecto_sp2_M_contig2090_5777_1, Ecto_sp2_M_contig17_4308_1, Ecto_sp2_M_contig6777_13746_1, Ecto_sp2_M_contig11502_1159_1, Ecto_sp2_M_contig231_6452_1, Ecto_sp2_M_contig10941_739_1, Ecto_sp2_M_contig5643_12298_1